A KEGG organism pathway
Organism: Histophilus somni 129PT (Prokaryotes > Bacteria > other Gammaproteobacteria > Histophilus) (part 2 of 5)
The steps and any description are KEGG's general ones. This genome's genes are matched to them by orthology.

## Reaction sequence 9
Step 3: 2-Succinyl-5-enolpyruvyl-6-hydroxy-3-cyclohexene-1-carboxylate <=> (1R,6R)-6-Hydroxy-2-succinylcyclohexa-2,4-diene-1-carboxylate. 2-Succinyl-5-enolpyruvyl-6-hydroxy-3-cyclohexene-1-carboxylate <=> (1R,6R)-6-Hydroxy-2-succinylcyclohexa-2,4-diene-1-carboxylate + Pyruvate (R08166, EC 4.2.99.20). Catalysed by 2-succinyl-6-hydroxy-2,4-cyclohexadiene-1-carboxylate synthase: HS_0616.
Step 4: (1R,6R)-6-Hydroxy-2-succinylcyclohexa-2,4-diene-1-carboxylate <=> 2-Succinylbenzoate. 2-Succinylbenzoate + H2O <=> (1R,6R)-6-Hydroxy-2-succinylcyclohexa-2,4-diene-1-carboxylate (R04031, EC 4.2.1.113). Catalysed by o-succinylbenzoate synthase: menC (HS_0563).
Step 5: 2-Succinylbenzoate <=> 2-Succinylbenzoyl-CoA. ATP + 2-Succinylbenzoate + CoA <=> AMP + Diphosphate + 2-Succinylbenzoyl-CoA (R04030, EC 6.2.1.26). Catalysed by o-succinylbenzoate---CoA ligase: menE (HS_1207).
Step 6: 2-Succinylbenzoyl-CoA <=> 1,4-Dihydroxy-2-naphthoyl-CoA. 2-Succinylbenzoyl-CoA <=> 1,4-Dihydroxy-2-naphthoyl-CoA + H2O (R07263, EC 4.1.3.36). Catalysed by naphthoate synthase: menB (HS_0562).
Step 7: 1,4-Dihydroxy-2-naphthoyl-CoA <=> 1,4-Dihydroxy-2-naphthoate. 1,4-Dihydroxy-2-naphthoyl-CoA + H2O <=> 1,4-Dihydroxy-2-naphthoate + CoA (R07262, EC 3.1.2.28). Catalysed by 1,4-dihydroxy-2-naphthoyl-CoA hydrolase: HS_1045.
Step 8: 1,4-Dihydroxy-2-naphthoate + all-trans-Polyprenyl diphosphate <=> Demethylmenaquinol. all-trans-Polyprenyl diphosphate + 1,4-Dihydroxy-2-naphthoate <=> Demethylmenaquinol + Diphosphate + CO2 (R10757, EC 2.5.1.74). Catalysed by 1,4-dihydroxy-2-naphthoate polyprenyltransferase: menA (HS_0221).
Step 9: Demethylmenaquinol <=> Menaquinol. Demethylmenaquinol + S-Adenosyl-L-methionine <=> Menaquinol + S-Adenosyl-L-homocysteine (R09736, EC 2.1.1.163). Catalysed by demethylmenaquinone methyltransferase / 2-methoxy-6-polyprenyl-1,4-benzoquinol methylase: ubiE (HS_0542).

## Reaction sequence 10
Step 1: Chorismate <=> 4-Hydroxybenzoate. 4-Hydroxybenzoate + Pyruvate <=> Chorismate (R01302, EC 4.1.3.40). Catalysed by chorismate lyase: ubiC (HS_0150).
Step 2: 4-Hydroxybenzoate + all-trans-Polyprenyl diphosphate <=> 4-Hydroxy-3-polyprenylbenzoate. all-trans-Polyprenyl diphosphate + 4-Hydroxybenzoate <=> 4-Hydroxy-3-polyprenylbenzoate + Diphosphate (R05000, EC 2.5.1.39). Catalysed by 4-hydroxybenzoate polyprenyltransferase: ubiA (HS_0159).
Step 3: 4-Hydroxy-3-polyprenylbenzoate <=> 2-Polyprenylphenol. 2-Polyprenylphenol + CO2 <=> 4-Hydroxy-3-polyprenylbenzoate (R04985, EC 4.1.1.98). Catalysed by 4-hydroxy-3-polyprenylbenzoate decarboxylase: ubiD (HS_0474); flavin prenyltransferase: ubiX (HS_0915).
Step 4: 2-Polyprenylphenol <=> 2-Polyprenyl-6-hydroxyphenol. 2-Polyprenylphenol + NADPH + H+ + Oxygen <=> 2-Polyprenyl-6-hydroxyphenol + NADP+ + H2O (R08768, EC 1.14.13.240). Catalysed by 2-polyprenylphenol 6-hydroxylase: visC (HS_0680).
Step 5: 2-Polyprenyl-6-hydroxyphenol <=> 2-Polyprenyl-6-methoxyphenol. 2-Polyprenyl-6-hydroxyphenol + S-Adenosyl-L-methionine <=> 2-Polyprenyl-6-methoxyphenol + S-Adenosyl-L-homocysteine (R08769, EC 2.1.1.222). Catalysed by 2-polyprenyl-6-hydroxyphenyl methylase / 3-demethylubiquinone-9 3-methyltransferase: ubiG (HS_1162).
Step 6: 2-Polyprenyl-6-methoxyphenol <=> 2-Methoxy-6-all-trans-polyprenyl-1,4-benzoquinol. 2-Polyprenyl-6-methoxyphenol + Oxygen <=> 2-Methoxy-6-all-trans-polyprenyl-1,4-benzoquinol + H2O (R12658, EC 1.14.13.-). Catalysed by 2-octaprenyl-6-methoxyphenol hydroxylase: ubiH (HS_0681).
Step 7: 2-Methoxy-6-all-trans-polyprenyl-1,4-benzoquinol <=> 5-Methoxy-2-methyl-3-(all-trans-polyprenyl)benzene-1,4-diol. S-Adenosyl-L-methionine + 2-Methoxy-6-all-trans-polyprenyl-1,4-benzoquinol <=> S-Adenosyl-L-homocysteine + 5-Methoxy-2-methyl-3-(all-trans-polyprenyl)benzene-1,4-diol (R09737, EC 2.1.1.201). Catalysed by demethylmenaquinone methyltransferase / 2-methoxy-6-polyprenyl-1,4-benzoquinol methylase: ubiE.
Step 8: 5-Methoxy-2-methyl-3-(all-trans-polyprenyl)benzene-1,4-diol <=> 3-Demethylubiquinol. 5-Methoxy-2-methyl-3-(all-trans-polyprenyl)benzene-1,4-diol + Reduced acceptor + Oxygen <=> 3-Demethylubiquinol + Acceptor + H2O (R12067, EC 1.14.99.60). Catalysed by 3-demethoxyubiquinol 3-hydroxylase: ubiF (HS_1156).
Step 9: 3-Demethylubiquinol <=> Ubiquinol. S-Adenosyl-L-methionine + 3-Demethylubiquinol <=> S-Adenosyl-L-homocysteine + Ubiquinol (R12657, EC 2.1.1.64). Catalysed by 2-polyprenyl-6-hydroxyphenyl methylase / 3-demethylubiquinone-9 3-methyltransferase: ubiG.

## Reaction sequence 11 (genes listed for only part of it)
Step 1: L-Aspartate <=> 4-Phospho-L-aspartate. ATP + L-Aspartate <=> ADP + 4-Phospho-L-aspartate (R00480, EC 2.7.2.4). Catalysed by bifunctional aspartokinase / homoserine dehydrogenase 1: thrA (HS_1214).
Step 2: 4-Phospho-L-aspartate <=> L-Aspartate 4-semialdehyde. L-Aspartate 4-semialdehyde + Orthophosphate + NADP+ <=> 4-Phospho-L-aspartate + NADPH + H+ (R02291, EC 1.2.1.11). Catalysed by aspartate-semialdehyde dehydrogenase: asd (HS_1552).
Step 3: L-Aspartate 4-semialdehyde <=> L-Homoserine. L-Homoserine + NAD+ <=> L-Aspartate 4-semialdehyde + NADH + H+ (R01773, EC 1.1.1.3). Catalysed by bifunctional aspartokinase / homoserine dehydrogenase 1: thrA. Alternatively: L-Homoserine + NADP+ <=> L-Aspartate 4-semialdehyde + NADPH + H+ (R01775, EC 1.1.1.3). Catalysed by bifunctional aspartokinase / homoserine dehydrogenase 1: thrA.
Step 4: L-Homoserine <=> O-Succinyl-L-homoserine. Succinyl-CoA + L-Homoserine <=> CoA + O-Succinyl-L-homoserine (R01777, EC 2.3.1.46). Catalysed by homoserine O-acetyltransferase/O-succinyltransferase: metX (HS_1076).
Step 5: O-Succinyl-L-homoserine <=> L-Cystathionine. O-Succinyl-L-homoserine + L-Cysteine <=> L-Cystathionine + Succinate (R03260, EC 2.5.1.48). Catalysed by cystathionine gamma-synthase: metB (HS_1345).
Step 6: From the product of step 3: L-Homoserine <=> O-Phospho-L-homoserine. ATP + L-Homoserine <=> ADP + O-Phospho-L-homoserine (R01771, EC 2.7.1.39). Catalysed by homoserine kinase: thrB (HS_1213).
Step 7: O-Phospho-L-homoserine <=> L-Cystathionine. Reaction R13363. No gene is listed for this step.
Step 8: L-Cystathionine <=> L-Homocysteine. L-Cystathionine + H2O <=> L-Homocysteine + Ammonia + Pyruvate (R01286, EC 4.4.1.13). Catalysed by cysteine-S-conjugate beta-lyase: metC (HS_0475); cysteine-S-conjugate beta-lyase: HS_0792.
Step 9: L-Homocysteine <=> L-Methionine. 5-Methyltetrahydropteroyltri-L-glutamate + L-Homocysteine <=> Tetrahydropteroyltri-L-glutamate + L-Methionine (R04405, EC 2.1.1.14). Catalysed by 5-methyltetrahydropteroyltriglutamate--homocysteine methyltransferase: metE (HS_0824), metE (HS_1226).

## Reaction sequence 12
Step 1: ADP <=> dADP. dADP + Thioredoxin disulfide + H2O <=> Thioredoxin + ADP (R02017, EC 1.17.4.1). Catalysed by ribonucleoside-diphosphate reductase alpha chain: nrdA (HS_1196); ribonucleoside-diphosphate reductase beta chain: nrdB (HS_0961).
Step 2: dADP <=> dATP. ATP + dADP <=> ADP + dATP (R01137, EC 2.7.4.6). Catalysed by nucleoside-diphosphate kinase: ndk (HS_0387).
Step 3: New starting compound: GDP <=> dGDP. dGDP + Thioredoxin disulfide + H2O <=> GDP + Thioredoxin (R02019, EC 1.17.4.1). Catalysed by ribonucleoside-diphosphate reductase alpha chain: nrdA; ribonucleoside-diphosphate reductase beta chain: nrdB.
Step 4: dGDP <=> dGTP. ATP + dGDP <=> ADP + dGTP (R01857, EC 2.7.4.6). Catalysed by nucleoside-diphosphate kinase: ndk.
Step 5: New starting compound: CDP <=> dCDP. dCDP + Thioredoxin disulfide + H2O <=> Thioredoxin + CDP (R02024, EC 1.17.4.1). Catalysed by ribonucleoside-diphosphate reductase alpha chain: nrdA; ribonucleoside-diphosphate reductase beta chain: nrdB.
Step 6: dCDP <=> dCTP. ATP + dCDP <=> ADP + dCTP (R02326, EC 2.7.4.6). Catalysed by nucleoside-diphosphate kinase: ndk.
Step 7: New starting compound: UDP <=> dUDP. dUDP + Thioredoxin disulfide + H2O <=> Thioredoxin + UDP (R02018, EC 1.17.4.1). Catalysed by ribonucleoside-diphosphate reductase alpha chain: nrdA; ribonucleoside-diphosphate reductase beta chain: nrdB.
Step 8: dUDP <=> dUTP. ATP + dUDP <=> ADP + dUTP (R02331, EC 2.7.4.6). Catalysed by nucleoside-diphosphate kinase: ndk.

## Reaction sequence 13
Step 1: Oxaloacetate <=> Phosphoenolpyruvate. ATP + Oxaloacetate <=> ADP + Phosphoenolpyruvate + CO2 (R00341, EC 4.1.1.49). Catalysed by phosphoenolpyruvate carboxykinase (ATP): pckA (HS_1628).
Step 2: Phosphoenolpyruvate <=> 2-Phospho-D-glycerate. 2-Phospho-D-glycerate <=> Phosphoenolpyruvate + H2O (R00658, EC 4.2.1.11). Catalysed by enolase 1/2/3: eno (HS_0561).
Step 3: 2-Phospho-D-glycerate <=> 3-Phospho-D-glycerate (R01518, EC 5.4.2.11). Catalysed by 2,3-bisphosphoglycerate-dependent phosphoglycerate mutase: gpmA (HS_1445); 2,3-bisphosphoglycerate-dependent phosphoglycerate mutase: gpm (HS_1664).
Step 4: 3-Phospho-D-glycerate <=> 3-Phospho-D-glyceroyl phosphate. ATP + 3-Phospho-D-glycerate <=> ADP + 3-Phospho-D-glyceroyl phosphate (R01512, EC 2.7.2.3). Catalysed by phosphoglycerate kinase: pgk (HS_0207).
Step 5: 3-Phospho-D-glyceroyl phosphate <=> D-Glyceraldehyde 3-phosphate. D-Glyceraldehyde 3-phosphate + Orthophosphate + NAD+ <=> 3-Phospho-D-glyceroyl phosphate + NADH + H+ (R01061, EC 1.2.1.12). Catalysed by glyceraldehyde 3-phosphate dehydrogenase (phosphorylating): gapA (HS_1466).
Step 6: D-Glyceraldehyde 3-phosphate <=> Glycerone phosphate (R01015, EC 5.3.1.1). Catalysed by triosephosphate isomerase (TIM): tpiA (HS_1591).
Step 7: Glycerone phosphate + D-Glyceraldehyde 3-phosphate <=> D-Fructose 1,6-bisphosphate. D-Fructose 1,6-bisphosphate <=> Glycerone phosphate + D-Glyceraldehyde 3-phosphate (R01068, EC 4.1.2.13). Catalysed by fructose-bisphosphate aldolase, class II: fba (HS_0206).
Step 8: D-Fructose 1,6-bisphosphate <=> D-Fructose 6-phosphate. D-Fructose 1,6-bisphosphate + H2O <=> D-Fructose 6-phosphate + Orthophosphate (R00762, EC 3.1.3.11). Catalysed by fructose-1,6-bisphosphatase I: fbp (HS_1248).

## Reaction sequence 14
Step 1: Phosphoenolpyruvate + D-Erythrose 4-phosphate <=> 2-Dehydro-3-deoxy-D-arabino-heptonate 7-phosphate. Phosphoenolpyruvate + D-Erythrose 4-phosphate + H2O <=> 2-Dehydro-3-deoxy-D-arabino-heptonate 7-phosphate + Orthophosphate (R01826, EC 2.5.1.54). Catalysed by 3-deoxy-7-phosphoheptulonate synthase: aroG (HS_0941).
Step 2: 2-Dehydro-3-deoxy-D-arabino-heptonate 7-phosphate <=> 3-Dehydroquinate. 2-Dehydro-3-deoxy-D-arabino-heptonate 7-phosphate <=> 3-Dehydroquinate + Orthophosphate (R03083, EC 4.2.3.4). Catalysed by 3-dehydroquinate synthase: aroB (HS_1114).
Step 3: 3-Dehydroquinate <=> 3-Dehydroshikimate. 3-Dehydroquinate <=> 3-Dehydroshikimate + H2O (R03084, EC 4.2.1.10). Catalysed by 3-dehydroquinate dehydratase II: aroQ (HS_0570).
Step 4: 3-Dehydroshikimate <=> Shikimate. Shikimate + NADP+ <=> 3-Dehydroshikimate + NADPH + H+ (R02413, EC 1.1.1.25). Catalysed by shikimate dehydrogenase: aroE (HS_0006).
Step 5: Shikimate <=> Shikimate 3-phosphate. ATP + Shikimate <=> ADP + Shikimate 3-phosphate (R02412, EC 2.7.1.71). Catalysed by shikimate kinase: aroK (HS_1113).
Step 6: Shikimate 3-phosphate <=> 5-O-(1-Carboxyvinyl)-3-phosphoshikimate. Phosphoenolpyruvate + Shikimate 3-phosphate <=> Orthophosphate + 5-O-(1-Carboxyvinyl)-3-phosphoshikimate (R03460, EC 2.5.1.19). Catalysed by 3-phosphoshikimate 1-carboxyvinyltransferase: aroA (HS_0613).
Step 7: 5-O-(1-Carboxyvinyl)-3-phosphoshikimate <=> Chorismate. 5-O-(1-Carboxyvinyl)-3-phosphoshikimate <=> Chorismate + Orthophosphate (R01714, EC 4.2.3.5). Catalysed by chorismate synthase: aroC (HS_1205).

## Reaction sequence 15
Step 1: D-Fructose 6-phosphate <=> D-Glucosamine 6-phosphate. L-Glutamine + D-Fructose 6-phosphate <=> L-Glutamate + D-Glucosamine 6-phosphate (R00768, EC 2.6.1.16). Catalysed by glutamine---fructose-6-phosphate transaminase (isomerizing): glmS (HS_1536).
Step 2: D-Glucosamine 6-phosphate <=> alpha-D-Glucosamine 1-phosphate. alpha-D-Glucosamine 1-phosphate <=> D-Glucosamine 6-phosphate (R02060, EC 5.4.2.10). Catalysed by phosphoglucosamine mutase: glmM (HS_0730).
Step 3: alpha-D-Glucosamine 1-phosphate <=> N-Acetyl-alpha-D-glucosamine 1-phosphate. Acetyl-CoA + alpha-D-Glucosamine 1-phosphate <=> CoA + N-Acetyl-alpha-D-glucosamine 1-phosphate (R05332, EC 2.3.1.157). Catalysed by bifunctional UDP-N-acetylglucosamine pyrophosphorylase / glucosamine-1-phosphate N-acetyltransferase: glmU (HS_0333).
Step 4: N-Acetyl-alpha-D-glucosamine 1-phosphate <=> UDP-N-acetyl-alpha-D-glucosamine. UTP + N-Acetyl-alpha-D-glucosamine 1-phosphate <=> Diphosphate + UDP-N-acetyl-alpha-D-glucosamine (R00416, EC 2.7.7.23). Catalysed by bifunctional UDP-N-acetylglucosamine pyrophosphorylase / glucosamine-1-phosphate N-acetyltransferase: glmU.
Step 5: UDP-N-acetyl-alpha-D-glucosamine <=> UDP-N-acetyl-3-(1-carboxyvinyl)-D-glucosamine. Phosphoenolpyruvate + UDP-N-acetyl-alpha-D-glucosamine <=> UDP-N-acetyl-3-(1-carboxyvinyl)-D-glucosamine + Orthophosphate (R00660, EC 2.5.1.7). Catalysed by UDP-N-acetylglucosamine 1-carboxyvinyltransferase: murZ (HS_1167).
Step 6: UDP-N-acetyl-3-(1-carboxyvinyl)-D-glucosamine <=> UDP-N-acetylmuramate. UDP-N-acetylmuramate + NAD+ <=> UDP-N-acetyl-3-(1-carboxyvinyl)-D-glucosamine + NADH + H+ (R03191, EC 1.3.1.98). Catalysed by UDP-N-acetylmuramate dehydrogenase: murB (HS_1511). Alternatively: UDP-N-acetylmuramate + NADP+ <=> UDP-N-acetyl-3-(1-carboxyvinyl)-D-glucosamine + NADPH + H+ (R03192, EC 1.3.1.98). Catalysed by UDP-N-acetylmuramate dehydrogenase: murB.

## Reaction sequence 16
Step 1: UDP <=> dUDP. Reaction R02018 (nrdA, nrdB), as in step 7 of reaction sequence 12.
Step 2: dUDP <=> dUTP. Reaction R02331 (ndk), as in step 8 of reaction sequence 12.
Step 3: dUTP <=> dUMP. dUTP + H2O <=> dUMP + Diphosphate (R02100, EC 3.6.1.23). Catalysed by dUTP diphosphatase: dut (HS_0142).
Step 4: dUMP <=> dTMP. dUMP + 5,10-Methylenetetrahydrofolate <=> Dihydrofolate + dTMP (R02101, EC 2.1.1.45). Catalysed by thymidylate synthase: thyA (HS_1619).
Step 5: dTMP <=> dTDP. ATP + dTMP <=> ADP + dTDP (R02094, EC 2.7.4.9). Catalysed by dTMP kinase: tmk (HS_1487).
Step 6: dTDP <=> dTTP. ATP + dTDP <=> ADP + dTTP (R02093, EC 2.7.4.6). Catalysed by nucleoside-diphosphate kinase: ndk.

## Reaction sequence 17
Step 1: IMP <=> Xanthosine 5'-phosphate. IMP + NAD+ + H2O <=> Xanthosine 5'-phosphate + NADH + H+ (R01130, EC 1.1.1.205). Catalysed by IMP dehydrogenase: guaB (HS_0420).
Step 2: Xanthosine 5'-phosphate <=> GMP. ATP + Xanthosine 5'-phosphate + Ammonia <=> AMP + Diphosphate + GMP (R01230, EC 6.3.5.2). Catalysed by GMP synthase (glutamine-hydrolysing): guaA (HS_0421). Alternatively: ATP + Xanthosine 5'-phosphate + L-Glutamine + H2O <=> AMP + Diphosphate + GMP + L-Glutamate (R01231, EC 6.3.5.2). Catalysed by GMP synthase (glutamine-hydrolysing): guaA.
Step 3: GMP <=> GDP. ATP + GMP <=> ADP + GDP (R00332, EC 2.7.4.8). Catalysed by guanylate kinase: gmk (HS_1457).
Step 4: GDP <=> GTP. ATP + GDP <=> ADP + GTP (R00330, EC 2.7.4.6). Catalysed by nucleoside-diphosphate kinase: ndk.

## Reaction sequence 18
Step 1: UMP <=> UDP. ATP + UMP <=> ADP + UDP (R00158, EC 2.7.4.22). Catalysed by uridylate kinase: pyrH (HS_0987).
Step 2: UDP <=> UTP. ATP + UDP <=> ADP + UTP (R00156, EC 2.7.4.6). Catalysed by nucleoside-diphosphate kinase: ndk.
Step 3: UTP <=> CTP. ATP + UTP + Ammonia <=> ADP + Orthophosphate + CTP (R00571, EC 6.3.4.2). Catalysed by CTP synthase: pyrG (HS_0552). Alternatively: ATP + UTP + L-Glutamine + H2O <=> ADP + Orthophosphate + CTP + L-Glutamate (R00573, EC 6.3.4.2). Catalysed by CTP synthase: pyrG.
Step 4: CTP <=> CDP. ATP + CDP <=> ADP + CTP (R00570, EC 2.7.4.6). Catalysed by nucleoside-diphosphate kinase: ndk.

## Reaction sequence 19
Step 1: Sedoheptulose 7-phosphate <=> D-glycero-beta-D-manno-Heptose 7-phosphate (R05645, EC 5.3.1.28). Catalysed by D-sedoheptulose 7-phosphate isomerase: HS_0738, gmhA (HS_1238).
Step 2: D-glycero-beta-D-manno-Heptose 7-phosphate <=> D-glycero-beta-D-manno-Heptose 1,7-bisphosphate. ATP + D-glycero-beta-D-manno-Heptose 7-phosphate <=> ADP + D-glycero-beta-D-manno-Heptose 1,7-bisphosphate (R05646, EC 2.7.1.167). Catalysed by D-beta-D-heptose 7-phosphate kinase / D-beta-D-heptose 1-phosphate adenosyltransferase: rfaE (HS_0576).
Step 3: D-glycero-beta-D-manno-Heptose 1,7-bisphosphate <=> D-glycero-beta-D-manno-Heptose 1-phosphate. D-glycero-beta-D-manno-Heptose 1,7-bisphosphate + H2O <=> D-glycero-beta-D-manno-Heptose 1-phosphate + Orthophosphate (R05647, EC 3.1.3.82). Catalysed by D-glycero-D-manno-heptose 1,7-bisphosphate phosphatase: HS_1532.
Step 4: D-glycero-beta-D-manno-Heptose 1-phosphate <=> ADP-D-glycero-beta-D-manno-heptose. ATP + D-glycero-beta-D-manno-Heptose 1-phosphate <=> Diphosphate + ADP-D-glycero-beta-D-manno-heptose (R05644, EC 2.7.7.70). Catalysed by D-beta-D-heptose 7-phosphate kinase / D-beta-D-heptose 1-phosphate adenosyltransferase: rfaE.
Step 5: ADP-D-glycero-beta-D-manno-heptose <=> ADP-L-glycero-beta-D-manno-heptose (R05176, EC 5.1.3.20). Catalysed by ADP-L-glycero-D-manno-heptose 6-epimerase: rfaD (HS_1613).

## Reaction sequence 20
Step 1: Pantothenate <=> D-4'-Phosphopantothenate. ATP + Pantothenate <=> ADP + D-4'-Phosphopantothenate (R03018, EC 2.7.1.33). Catalysed by type I pantothenate kinase: coaA (HS_0196).
Step 2: D-4'-Phosphopantothenate <=> (R)-4'-Phosphopantothenoyl-L-cysteine. CTP + D-4'-Phosphopantothenate + L-Cysteine <=> CMP + Diphosphate + (R)-4'-Phosphopantothenoyl-L-cysteine (R04231, EC 6.3.2.5). Catalysed by phosphopantothenoylcysteine decarboxylase / phosphopantothenate---cysteine ligase: coaBC (HS_0143).
Step 3: (R)-4'-Phosphopantothenoyl-L-cysteine <=> Pantetheine 4'-phosphate. (R)-4'-Phosphopantothenoyl-L-cysteine <=> Pantetheine 4'-phosphate + CO2 (R03269, EC 4.1.1.36). Catalysed by phosphopantothenoylcysteine decarboxylase / phosphopantothenate---cysteine ligase: coaBC.
Step 4: Pantetheine 4'-phosphate <=> Dephospho-CoA. ATP + Pantetheine 4'-phosphate <=> Diphosphate + Dephospho-CoA (R03035, EC 2.7.7.3). Catalysed by pantetheine-phosphate adenylyltransferase: coaD (HS_1589).
Step 5: Dephospho-CoA <=> CoA. ATP + Dephospho-CoA <=> ADP + CoA (R00130, EC 2.7.1.24). Catalysed by dephospho-CoA kinase: coaE (HS_0459).

## Reaction sequence 21
Step 1: GTP <=> (8S)-3',8-Cyclo-7,8-dihydroguanosine 5'-triphosphate. GTP + S-Adenosyl-L-methionine + Reduced acceptor <=> (8S)-3',8-Cyclo-7,8-dihydroguanosine 5'-triphosphate + 5'-Deoxyadenosine + L-Methionine + Acceptor (R09394, EC 4.1.99.22). Catalysed by GTP 3',8-cyclase: moaA (HS_1031).
Step 2: (8S)-3',8-Cyclo-7,8-dihydroguanosine 5'-triphosphate <=> Precursor Z. (8S)-3',8-Cyclo-7,8-dihydroguanosine 5'-triphosphate + H2O <=> Precursor Z + Diphosphate (R11372, EC 4.6.1.17). Catalysed by cyclic pyranopterin monophosphate synthase: moaC (HS_1030).
Step 3: Precursor Z <=> Molybdopterin. Precursor Z + 2 Thiocarboxy-[sulfur-carrier protein] <=> Molybdopterin + 2 Sulfur-carrier protein (R09395, EC 2.8.1.12). Catalysed by molybdopterin synthase catalytic subunit: moaE (HS_1028).
Step 4: Molybdopterin <=> Adenylated molybdopterin. ATP + Molybdopterin <=> Diphosphate + Adenylated molybdopterin (R09726, EC 2.7.7.75). Catalysed by molybdopterin adenylyltransferase: mogA (HS_1356).
Step 5: Adenylated molybdopterin <=> Molybdoenzyme molybdenum cofactor. Adenylated molybdopterin + Molybdate <=> Molybdoenzyme molybdenum cofactor + AMP + H2O (R09735, EC 2.10.1.1). Catalysed by molybdopterin molybdotransferase: moeA (HS_0911).

## Reaction sequence 22
Step 1: IMP <=> N6-(1,2-Dicarboxyethyl)-AMP. GTP + IMP + L-Aspartate <=> GDP + Orthophosphate + N6-(1,2-Dicarboxyethyl)-AMP (R01135, EC 6.3.4.4). Catalysed by adenylosuccinate synthase: purA (HS_1328).
Step 2: N6-(1,2-Dicarboxyethyl)-AMP <=> AMP. N6-(1,2-Dicarboxyethyl)-AMP <=> Fumarate + AMP (R01083, EC 4.3.2.2). Catalysed by adenylosuccinate lyase: purB.
Step 3: AMP <=> ADP. ATP + AMP <=> 2 ADP (R00127, EC 2.7.4.3). Catalysed by adenylate kinase: adk (HS_0648).
Step 4: ADP <=> ATP. ATP + NDP <=> ADP + Nucleoside triphosphate (R00331, EC 2.7.4.6). Catalysed by nucleoside-diphosphate kinase: ndk.

## Reaction sequence 23
Step 1: D-Ribulose 5-phosphate <=> D-Arabinose 5-phosphate. D-Arabinose 5-phosphate <=> D-Ribulose 5-phosphate (R01530, EC 5.3.1.13). Catalysed by arabinose-5-phosphate isomerase: kpsF (HS_0918).
Step 2: D-Arabinose 5-phosphate <=> 3-Deoxy-D-manno-octulosonate 8-phosphate. 3-Deoxy-D-manno-octulosonate 8-phosphate + Orthophosphate <=> Phosphoenolpyruvate + D-Arabinose 5-phosphate + H2O (R03254, EC 2.5.1.55). Catalysed by 2-dehydro-3-deoxyphosphooctonate aldolase (KDO 8-P synthase): kdsA (HS_0946).
Step 3: 3-Deoxy-D-manno-octulosonate 8-phosphate <=> 3-Deoxy-D-manno-octulosonate. 3-Deoxy-D-manno-octulosonate 8-phosphate + H2O <=> 3-Deoxy-D-manno-octulosonate + Orthophosphate (R03350, EC 3.1.3.45). Catalysed by 3-deoxy-D-manno-octulosonate 8-phosphate phosphatase (KDO 8-P phosphatase): kdsC (HS_0919).
Step 4: 3-Deoxy-D-manno-octulosonate <=> CMP-3-deoxy-D-manno-octulosonate. CTP + 3-Deoxy-D-manno-octulosonate <=> Diphosphate + CMP-3-deoxy-D-manno-octulosonate (R03351, EC 2.7.7.38). Catalysed by 3-deoxy-manno-octulosonate cytidylyltransferase (CMP-KDO synthetase): kdsB (HS_0658).

## Reaction sequence 24
Step 1: 3-Methyl-2-oxobutanoic acid + Acetyl-CoA <=> alpha-Isopropylmalate. alpha-Isopropylmalate + CoA <=> Acetyl-CoA + 3-Methyl-2-oxobutanoic acid + H2O (R01213, EC 2.3.3.13). Catalysed by 2-isopropylmalate synthase: leuA (HS_0392).
Step 2: alpha-Isopropylmalate => (2R,3S)-3-Isopropylmalate. alpha-Isopropylmalate <=> 2-Isopropylmaleate + H2O (R03968, EC 4.2.1.33). Catalysed by 3-isopropylmalate/(R)-2-methylmalate dehydratase large subunit: leuC (HS_0390); 3-isopropylmalate/(R)-2-methylmalate dehydratase small subunit: leuD (HS_0389). Then: (2R,3S)-3-Isopropylmalate <=> 2-Isopropylmaleate + H2O (R04001, EC 4.2.1.33). Catalysed by 3-isopropylmalate/(R)-2-methylmalate dehydratase large subunit: leuC; 3-isopropylmalate/(R)-2-methylmalate dehydratase small subunit: leuD.
Step 3: (2R,3S)-3-Isopropylmalate <=> 4-Methyl-2-oxopentanoate. (2R,3S)-3-Isopropylmalate + NAD+ <=> (2S)-2-Isopropyl-3-oxosuccinate + NADH + H+ (R04426, EC 1.1.1.85). Catalysed by 3-isopropylmalate dehydrogenase: leuB (HS_0391). Then: 4-Methyl-2-oxopentanoate + CO2 <=> (2S)-2-Isopropyl-3-oxosuccinate (R01652). Non-enzymatic.

## Reaction sequence 25 (genes listed for only part of it)
Step 1: Acetyl-CoA <=> Malonyl-CoA. ATP + Acetyl-CoA + HCO3- <=> ADP + Orthophosphate + Malonyl-CoA (R00742, EC 6.4.1.2). Catalysed by acetyl-CoA carboxylase, biotin carboxylase subunit: accC (HS_0568); acetyl-CoA carboxylase carboxyl transferase subunit alpha: accA (HS_0932); acetyl-CoA carboxylase carboxyl transferase subunit beta: accD (HS_0881); acetyl-CoA carboxylase biotin carboxyl carrier protein: accB (HS_0569).
Step 2: Malonyl-CoA <=> Malonyl-[acyl-carrier protein]. Malonyl-CoA + Acyl-carrier protein <=> CoA + Malonyl-[acyl-carrier protein] (R01626, EC 2.3.1.39). Catalysed by [acyl-carrier-protein] S-malonyltransferase: fabD (HS_0166).
Step 3: From the substrate of step 1: Acetyl-CoA <=> Acetyl-[acyl-carrier protein]. Reaction R01624. No gene is listed for this step.
Step 4: Acetyl-[acyl-carrier protein] + Malonyl-[acyl-carrier protein] <=> Acetoacetyl-[acp]. Reaction R04355 (fabF, fabB, fab), as in step 1 of reaction sequence 1.
* Alternative to steps 3-4: Acetyl-CoA + Malonyl-[acyl-carrier protein] <=> Acetoacetyl-[acp]. Acetyl-CoA + Malonyl-[acyl-carrier protein] <=> Acetoacetyl-[acp] + CoA + CO2 (R10707, EC 2.3.1.180). Catalysed by 3-oxoacyl-[acyl-carrier-protein] synthase III: fabH (HS_0165).

## Reaction sequence 26 (genes listed for only part of it)
Step 1: D-Glucose 1-phosphate <=> UDP-glucose. UTP + D-Glucose 1-phosphate <=> Diphosphate + UDP-glucose (R00289, EC 2.7.7.9). Catalysed by UTP--glucose-1-phosphate uridylyltransferase: galU (HS_1117).
Step 2: UDP-glucose <=> Amylose. Reaction R00292. No gene is listed for this step.
Step 3: From the substrate of step 1: D-Glucose 1-phosphate <=> ADP-glucose. ATP + D-Glucose 1-phosphate <=> Diphosphate + ADP-glucose (R00948, EC 2.7.7.27). Catalysed by glucose-1-phosphate adenylyltransferase: glgC (HS_0887).
Step 4: ADP-glucose <=> Amylose. ADP-glucose + Amylose <=> ADP + Amylose (R02421, EC 2.4.1.21). Catalysed by starch synthase: glgA (HS_0886).
Step 5: Amylose <=> Starch (R02110, EC 2.4.1.18). Catalysed by 1,4-alpha-glucan branching enzyme: glgB (HS_0889).

## Reaction sequence 27
Step 1: Octanoyl-[acp] <=> [Lipoyl-carrier protein E2]-N6-octanoyl-L-lysine. Octanoyl-[acp] + Lipoyl-carrier protein E2 <=> [Lipoyl-carrier protein E2]-N6-octanoyl-L-lysine + Acyl-carrier protein (R12427, EC 2.3.1.181). Catalysed by lipoyl(octanoyl) transferase: lipB (HS_0316).
Step 2: [Lipoyl-carrier protein E2]-N6-octanoyl-L-lysine <=> Enzyme N6-(dihydrolipoyl)lysine. [Lipoyl-carrier protein E2]-N6-octanoyl-L-lysine + [Fe-S] cluster scaffold protein carrying a [4Fe-4S]2+ cluster + 2 S-Adenosyl-L-methionine + 2 Reduced [2Fe-2S] ferredoxin + 8 H+ <=> Enzyme N6-(dihydrolipoyl)lysine + [Fe-S] cluster scaffold protein + 2 Hydrogen sulfide + 4 Fe2+ + 2 L-Methionine + 2 5'-Deoxyadenosine + 2 Oxidized [2Fe-2S] ferredoxin (R12423, EC 2.8.1.8). Catalysed by lipoyl synthase: lipA (HS_0315).
Step 3: From the substrate of step 1: Octanoyl-[acp] <=> [Glycine cleavage system H]-N6-octanoyl-L-lysine. Octanoyl-[acp] + Glycine cleavage system H <=> [Glycine cleavage system H]-N6-octanoyl-L-lysine + Acyl-carrier protein (R12428, EC 2.3.1.181). Catalysed by lipoyl(octanoyl) transferase: lipB.
Step 4: [Glycine cleavage system H]-N6-octanoyl-L-lysine <=> Dihydrolipoylprotein. [Glycine cleavage system H]-N6-octanoyl-L-lysine + [Fe-S] cluster scaffold protein carrying a [4Fe-4S]2+ cluster + 2 S-Adenosyl-L-methionine + 2 Reduced [2Fe-2S] ferredoxin + 8 H+ <=> Dihydrolipoylprotein + [Fe-S] cluster scaffold protein + 2 Hydrogen sulfide + 4 Fe2+ + 2 L-Methionine + 2 5'-Deoxyadenosine + 2 Oxidized [2Fe-2S] ferredoxin (R12424, EC 2.8.1.8). Catalysed by lipoyl synthase: lipA.

## Reaction sequence 28
Step 1: 5-(2-Hydroxyethyl)-4-methylthiazole <=> 4-Methyl-5-(2-phosphooxyethyl)thiazole. ATP + 5-(2-Hydroxyethyl)-4-methylthiazole <=> ADP + 4-Methyl-5-(2-phosphooxyethyl)thiazole (R04448, EC 2.7.1.50). Catalysed by hydroxyethylthiazole kinase: thiM (HS_0092).
Step 2: New starting compound: 4-Amino-5-hydroxymethyl-2-methylpyrimidine <=> 4-Amino-2-methyl-5-(phosphooxymethyl)pyrimidine. ATP + 4-Amino-5-hydroxymethyl-2-methylpyrimidine <=> ADP + 4-Amino-2-methyl-5-(phosphooxymethyl)pyrimidine (R03471, EC 2.7.1.49). Catalysed by hydroxymethylpyrimidine/phosphomethylpyrimidine kinase: thiD (HS_0091).
Step 3: 4-Amino-2-methyl-5-(phosphooxymethyl)pyrimidine <=> 4-Amino-5-hydroxymethyl-2-methylpyrimidine diphosphate. ATP + 4-Amino-2-methyl-5-(phosphooxymethyl)pyrimidine <=> ADP + 4-Amino-5-hydroxymethyl-2-methylpyrimidine diphosphate (R04509, EC 2.7.4.7). Catalysed by hydroxymethylpyrimidine/phosphomethylpyrimidine kinase: thiD.
Step 4: 4-Amino-5-hydroxymethyl-2-methylpyrimidine diphosphate + 4-Methyl-5-(2-phosphooxyethyl)thiazole <=> Thiamin monophosphate. 4-Amino-5-hydroxymethyl-2-methylpyrimidine diphosphate + 4-Methyl-5-(2-phosphooxyethyl)thiazole <=> Diphosphate + Thiamin monophosphate (R03223, EC 2.5.1.3). Catalysed by thiamine-phosphate pyrophosphorylase: thiE (HS_0090).

## Reaction sequence 29
Step 1: 3-Phospho-D-glycerate <=> 3-Phosphonooxypyruvate. 3-Phospho-D-glycerate + NAD+ <=> 3-Phosphonooxypyruvate + NADH + H+ (R01513, EC 1.1.1.95). Catalysed by D-3-phosphoglycerate dehydrogenase / 2-oxoglutarate reductase: serA (HS_0122).
Step 2: 3-Phosphonooxypyruvate <=> O-Phospho-L-serine. O-Phospho-L-serine + 2-Oxoglutarate <=> 3-Phosphonooxypyruvate + L-Glutamate (R04173, EC 2.6.1.52). Catalysed by phosphoserine aminotransferase: serC (HS_0611).
Step 3: O-Phospho-L-serine <=> L-Serine. O-Phospho-L-serine + H2O <=> L-Serine + Orthophosphate (R00582, EC 3.1.3.3). Catalysed by phosphoserine phosphatase: serB (HS_0687).

## Reaction sequence 30
Step 1: L-Glutamate <=> L-Glutamyl 5-phosphate. ATP + L-Glutamate <=> ADP + L-Glutamyl 5-phosphate (R00239, EC 2.7.2.11). Catalysed by glutamate 5-kinase: proB (HS_0192).
Step 2: L-Glutamyl 5-phosphate <=> L-Glutamate 5-semialdehyde. L-Glutamate 5-semialdehyde + Orthophosphate + NADP+ <=> L-Glutamyl 5-phosphate + NADPH + H+ (R03313, EC 1.2.1.41). Catalysed by glutamate-5-semialdehyde dehydrogenase: proA (HS_0408).
Step 3: L-Glutamate 5-semialdehyde <=> (S)-1-Pyrroline-5-carboxylate. L-Glutamate 5-semialdehyde <=> (S)-1-Pyrroline-5-carboxylate + H2O (R03314). Non-enzymatic.
Step 4: (S)-1-Pyrroline-5-carboxylate <=> L-Proline. L-Proline + NADP+ <=> (S)-1-Pyrroline-5-carboxylate + NADPH + H+ (R01251, EC 1.5.1.2). Catalysed by pyrroline-5-carboxylate reductase: proC (HS_1285).

## Reaction sequence 31
Step 1: Phosphatidate <=> CDP-diacylglycerol. CTP + Phosphatidate <=> Diphosphate + CDP-diacylglycerol (R01799, EC 2.7.7.41). Catalysed by phosphatidate cytidylyltransferase: cdsA (HS_0982).
Step 2: CDP-diacylglycerol <=> Phosphatidylserine. CDP-diacylglycerol + L-Serine <=> CMP + Phosphatidylserine (R01800, EC 2.7.8.8). Catalysed by CDP-diacylglycerol---serine O-phosphatidyltransferase: pssA (HS_0300).
Step 3: Phosphatidylserine <=> Phosphatidylethanolamine. Phosphatidylserine <=> Phosphatidylethanolamine + CO2 (R02055, EC 4.1.1.65). Catalysed by phosphatidylserine decarboxylase: psd (HS_1300).

## Reaction sequence 32
Step 1: L-Serine <=> O-Acetyl-L-serine. L-Serine + Acetyl-CoA <=> O-Acetyl-L-serine + CoA (R00586, EC 2.3.1.30). Catalysed by serine O-acetyltransferase: cysE (HS_0154).
Step 2: O-Acetyl-L-serine + Hydrogen sulfide <=> L-Cysteine. O-Acetyl-L-serine + Hydrogen sulfide <=> L-Cysteine + Acetate (R00897, EC 2.5.1.47). Catalysed by cysteine synthase: cysK (HS_0369).

## Reaction sequence 33
Step 1: Acetyl-CoA <=> Acetyl phosphate. Acetyl-CoA + Orthophosphate <=> CoA + Acetyl phosphate (R00230, EC 2.3.1.8). Catalysed by phosphate acetyltransferase: pta (HS_0802).
Step 2: Acetyl phosphate <=> Acetate. ATP + Acetate <=> ADP + Acetyl phosphate (R00315, EC 2.7.2.1). Catalysed by acetate kinase: ackA (HS_0803).

## Reaction sequence 34 (genes listed for only part of it)
Step 1: alpha-D-Glucose <=> alpha-D-Glucose 6-phosphate. Reaction R01786 or R02189 or R09085. No gene is listed for this step.
Step 2: alpha-D-Glucose 6-phosphate <=> D-Fructose 6-phosphate. Reaction R13199 (pgi), as in step 9 of reaction sequence 4.
Step 3: D-Fructose 6-phosphate <=> D-Fructose 1,6-bisphosphate. ATP + D-Fructose 6-phosphate <=> ADP + D-Fructose 1,6-bisphosphate (R00756, EC 2.7.1.11). Catalysed by 6-phosphofructokinase 1: pfkA (HS_0485).
Step 4: D-Fructose 1,6-bisphosphate <=> Glycerone phosphate + D-Glyceraldehyde 3-phosphate. Reaction R01068 (fba), as in step 7 of reaction sequence 13.
Step 5: Glycerone phosphate <=> D-Glyceraldehyde 3-phosphate. Reaction R01015 (tpiA), as in step 6 of reaction sequence 13.
Step 6: D-Glyceraldehyde 3-phosphate <=> 3-Phospho-D-glyceroyl phosphate. Reaction R01061 (gapA), as in step 5 of reaction sequence 13.
Step 7: 3-Phospho-D-glyceroyl phosphate <=> 3-Phospho-D-glycerate. Reaction R01512 (pgk), as in step 4 of reaction sequence 13.
Step 8: 3-Phospho-D-glycerate <=> 2-Phospho-D-glycerate. Reaction R01518 (gpmA, gpm), as in step 3 of reaction sequence 13.

This pathway is Metabolic pathways - Histophilus somni 129PT.
KEGG pathway hso01100
